Shigella boydii CDC 3083-94_GCF_000020185.1.seed (wupeng1998/PEAR): Reactions with no subsystem (part 2 of 3)
Organism: Shigella boydii
386 reactions and 255 genes.

119. myristoyl-glycerol-3-phosphate O-acyltransferase, EC 2.3.1.15
   Glycerol-3-phosphate + Myristoyl-CoA → CoA + 1-tetradecanoyl-sn-glycerol 3-phosphate  (cytosol)
   Genes: WP_012421231.1

120. glycerol-3-phosphate acyltransferase (C18:1), EC 2.3.1.15
   2 H+ + Glycerol-3-phosphate + Octadecenoyl-ACP → ACP + 1-octadec-11-enoyl-sn-glycerol 3-phosphate  (cytosol)
   Genes: WP_012421231.1

121. 1-octadec-7-enoyl-sn-glycerol 3-phosphate O-acyltransferase (n-C18:1), EC 2.3.1.51
   H+ + Octadecenoyl-ACP + 1-octadec-11-enoyl-sn-glycerol 3-phosphate → ACP + 1,2-dioctadec-11-enoyl-sn-glycerol 3-phosphate  (cytosol)
   Genes: WP_000965712.1

122. diacylglycerol kinase (n-C18:1), EC 2.7.1.107
   ATP + 1,2-Diacyl-sn-glycerol dioctadec-11-enoyl ⇌ ADP + 1,2-dioctadec-11-enoyl-sn-glycerol 3-phosphate  (cytosol)
   Genes: WP_000002907.1

123. CDP-diacylglycerol synthetase (n-C18:1), EC 2.7.7.41
   CTP + 1,2-dioctadec-11-enoyl-sn-glycerol 3-phosphate → PPi + H+ + CDP-1,2-dioctadec-11-enoylglycerol  (cytosol)
   Genes: WP_000922446.1

124. CDP-Diacylglycerol pyrophostatase (n-C18:1), EC 3.6.1.26
   H2O + CDP-1,2-dioctadec-11-enoylglycerol → CMP + H+ + 1,2-dioctadec-11-enoyl-sn-glycerol 3-phosphate  (cytosol)
   Genes: WP_000708998.1

125. Phosphatidylserine syntase (n-C18:1), EC 2.7.8.8
   L-Serine + CDP-1,2-dioctadec-11-enoylglycerol → CMP + 2 H+ + phosphatidylserine dioctadec-11-enoyl  (cytosol)
   Genes: WP_000949271.1

126. Phosphatidylserine decarboxylase (n-C18:1), EC 4.1.1.65
   2 H+ + phosphatidylserine dioctadec-11-enoyl → CO2 + phosphatidylethanolamine dioctadec-11-enoyl  (cytosol)
   Genes: WP_000934920.1

127. Phosphatidylglycerol synthase (n-C14:1), EC 2.7.8.5
   Glycerol-3-phosphate + CDP-1,2-ditetradec-7-enoylglycerol ⇌ CMP + Phosphatidylglycerophosphate ditetradec-7-enoyl  (cytosol)
   Genes: WP_001160187.1

128. phosphatidylglycerol phosphate phosphatase (n-C14:1), EC 3.1.3.27
   H2O + Phosphatidylglycerophosphate ditetradec-7-enoyl → Phosphate + H+ + Phosphatidylglycerol ditetradec-7-enoyl  (cytosol)
   Genes: WP_000154044.1 or WP_001256538.1

129. Lysophospholipase L2 (2-acylglycerophosphotidate, n-C14:0), EC 3.1.1.5
   H2O + 2-tetradecanoyl-sn-glycerol 3-phosphate ⇌ 2 H+ + Glycerol-3-phosphate + Myristic acid  (cytosol)
   Genes: WP_000487654.1

130. Glycerophosphodiester phosphodiesterase (Glycerophosphoserine), EC 3.1.4.46
   H2O + Glycerophosphoserine ⇌ L-Serine + H+ + Glycerol-3-phosphate  (cytosol)
   Genes: WP_000073588.1

131. isohexadecanoyl-CDPdiacylglycerol-serine O-phosphatidyltransferase, EC 2.7.8.8
   L-Serine + CDP-1,2-diisohexadecanoylglycerol → CMP + 2 H+ + Diisohexadecanoylphosphatidylserine  (cytosol)
   Genes: WP_000949271.1

132. isohexadecanoyl-phosphatidylserine decarboxylase, EC 4.1.1.65
   2 H+ + Diisohexadecanoylphosphatidylserine → CO2 + Diisohexadecanoylphosphatidylethanolamine  (cytosol)
   Genes: WP_000934920.1

133. isotetradecanoyl-CDPdiacylglycerol-serine O-phosphatidyltransferase, EC 2.7.8.8
   L-Serine + CDP-1,2-diisotetradecanoylglycerol → CMP + 2 H+ + Diisotetradecanoylphosphatidylserine  (cytosol)
   Genes: WP_000949271.1

134. isotetradecanoyl-phosphatidylserine decarboxylase, EC 4.1.1.65
   2 H+ + Diisotetradecanoylphosphatidylserine → CO2 + Diisotetradecanoylphosphatidylethanolamine  (cytosol)
   Genes: WP_000934920.1

135. Phosphatidylserine syntase (n-C16:1), EC 2.7.8.8
   L-Serine + CDP-1,2-dihexadec-9-enoylglycerol → CMP + 2 H+ + phosphatidylserine dihexadec-9-enoyl  (cytosol)
   Genes: WP_000949271.1

136. Phosphatidylserine decarboxylase (n-C16:1), EC 4.1.1.65
   2 H+ + phosphatidylserine dihexadec-9-enoyl → CO2 + phosphatidylethanolamine dihexadec-9enoyl  (cytosol)
   Genes: WP_000934920.1

137. anteisopentadecanoyl-CDPdiacylglycerol-serine O-phosphatidyltransferase, EC 2.7.8.8
   L-Serine + CDP-1,2-dianteisopentadecanoylglycerol → CMP + 2 H+ + Dianteisopentadecanoylphosphatidylserine  (cytosol)
   Genes: WP_000949271.1

138. anteisopentadecanoyl-phosphatidylserine decarboxylase, EC 4.1.1.65
   2 H+ + Dianteisopentadecanoylphosphatidylserine → CO2 + Dianteisopentadecanoylphosphatidylethanolamine  (cytosol)
   Genes: WP_000934920.1

139. anteisoheptadecanoyl-CDPdiacylglycerol-serine O-phosphatidyltransferase, EC 2.7.8.8
   L-Serine + CDP-1,2-dianteisoheptadecanoylglycerol → CMP + 2 H+ + Dianteisoheptadecanoylphosphatidylserine  (cytosol)
   Genes: WP_000949271.1

140. anteisoheptadecanoyl-phosphatidylserine decarboxylase, EC 4.1.1.65
   2 H+ + Dianteisoheptadecanoylphosphatidylserine → CO2 + Dianteisoheptadecanoylphosphatidylethanolamine  (cytosol)
   Genes: WP_000934920.1

141. Phosphatidylserine syntase (n-C18:0), EC 2.7.8.8
   L-Serine + CDP-1,2-dioctadecanoylglycerol → CMP + 2 H+ + phosphatidylserine dioctadecanoyl  (cytosol)
   Genes: WP_000949271.1

142. Phosphatidylserine decarboxylase (n-C18:0), EC 4.1.1.65
   2 H+ + phosphatidylserine dioctadecanoyl → CO2 + phosphatidylethanolamine dioctadecanoyl  (cytosol)
   Genes: WP_000934920.1

143. Phosphatidylserine syntase (n-C12:0), EC 2.7.8.8
   L-Serine + CDP-1,2-didodecanoylglycerol → CMP + 2 H+ + phosphatidylserine didodecanoyl  (cytosol)
   Genes: WP_000949271.1

144. Phosphatidylserine decarboxylase (n-C12:0), EC 4.1.1.65
   2 H+ + phosphatidylserine didodecanoyl → CO2 + phosphatidylethanolamine didodecanoyl  (cytosol)
   Genes: WP_000934920.1

145. isopentadecanoyl-CDPdiacylglycerol-serine O-phosphatidyltransferase, EC 2.7.8.8
   L-Serine + CDP-1,2-diisopentadecanoylglycerol → CMP + 2 H+ + Diisopentadecanoylphosphatidylserine  (cytosol)
   Genes: WP_000949271.1

146. isopentadecanoyl-phosphatidylserine decarboxylase, EC 4.1.1.65
   2 H+ + Diisopentadecanoylphosphatidylserine → CO2 + Diisopentadecanoylphosphatidylethanolamine  (cytosol)
   Genes: WP_000934920.1

147. isoheptadecanoyl-CDPdiacylglycerol-serine O-phosphatidyltransferase, EC 2.7.8.8
   L-Serine + CDP-1,2-diisoheptadecanoylglycerol → CMP + 2 H+ + Diisoheptadecanoylphosphatidylserine  (cytosol)
   Genes: WP_000949271.1

148. isoheptadecanoyl-phosphatidylserine decarboxylase, EC 4.1.1.65
   2 H+ + Diisoheptadecanoylphosphatidylserine → CO2 + Diisoheptadecanoylphosphatidylethanolamine  (cytosol)
   Genes: WP_000934920.1

149. Phosphatidylserine syntase (n-C14:1), EC 2.7.8.8
   L-Serine + CDP-1,2-ditetradec-7-enoylglycerol → CMP + 2 H+ + phosphatidylserine ditetradec-7-enoyl  (cytosol)
   Genes: WP_000949271.1

150. Phosphatidylserine decarboxylase (n-C14:1), EC 4.1.1.65
   2 H+ + phosphatidylserine ditetradec-7-enoyl → CO2 + phosphatidylethanolamine ditetradec-7-enoyl  (cytosol)
   Genes: WP_000934920.1

151. Phosphatidylserine syntase (n-C16:0), EC 2.7.8.8
   L-Serine + CDP-1,2-dihexadecanoylglycerol → CMP + 2 H+ + phosphatidylserine dihexadecanoyl  (cytosol)
   Genes: WP_000949271.1

152. Phosphatidylserine decarboxylase (n-C16:0), EC 4.1.1.65
   2 H+ + phosphatidylserine dihexadecanoyl → CO2 + phosphatidylethanolamine dihexadecanoyl  (cytosol)
   Genes: WP_000934920.1

153. anteisoheptadecanoyl-glycerol-3-phosphate O-acyltransferase, EC 2.3.1.15
   Glycerol-3-phosphate + fa12coa → CoA + 1-anteisoheptadecanoyl-sn-glycerol 3-phosphate  (cytosol)
   Genes: WP_012421231.1

154. glycerol-3-phosphate: acyl-coa acyltransferase (16:0), EC 2.3.1.15
   H+ + Glycerol-3-phosphate + Palmitoyl-CoA → CoA + 1-hexadecanoyl-sn-glycerol 3-phosphate  (cytosol)
   Genes: WP_012421231.1

155. anteisoheptadecanoyl-CDPdiacylglycerol:sn-glycerol-3-phosphate 3-phosphatidyltransferase, EC 2.7.8.5
   Glycerol-3-phosphate + CDP-1,2-dianteisoheptadecanoylglycerol ⇌ CMP + Dianteisoheptadecanoylphosphatidylglycerophosphate  (cytosol)
   Genes: WP_001160187.1

156. anteisoheptadecanoyl-Phosphatidylglycerophosphate phosphohydrolase, EC 3.1.3.27
   H2O + Dianteisoheptadecanoylphosphatidylglycerophosphate → Phosphate + H+ + Dianteisoheptadecanoylphosphatidylglycerol  (cytosol)
   Genes: WP_000154044.1 or WP_001256538.1

157. isoheptadecanoyl-CDPdiacylglycerol:sn-glycerol-3-phosphate 3-phosphatidyltransferase, EC 2.7.8.5
   Glycerol-3-phosphate + CDP-1,2-diisoheptadecanoylglycerol ⇌ CMP + Diisoheptadecanoylphosphatidylglycerophosphate  (cytosol)
   Genes: WP_001160187.1

158. isoheptadecanoyl-Phosphatidylglycerophosphate phosphohydrolase, EC 3.1.3.27
   H2O + Diisoheptadecanoylphosphatidylglycerophosphate → Phosphate + H+ + Diisoheptadecanoylphosphatidylglycerol  (cytosol)
   Genes: WP_000154044.1 or WP_001256538.1

159. Lysophospholipase L1 (2-acylglycerophosphotidate, n-C16:1) (periplasm), EC 3.1.1.5
   H2O + 1-hexadec-9-enoyl-sn-glycerol 3-phosphate ⇌ 2 H+ + Glycerol-3-phosphate + hexadecenoate  (cytosol)
   Genes: WP_000487654.1

160. isotetradecanoyl-CDPdiacylglycerol:sn-glycerol-3-phosphate 3-phosphatidyltransferase, EC 2.7.8.5
   Glycerol-3-phosphate + CDP-1,2-diisotetradecanoylglycerol ⇌ CMP + Diisotetradecanoylphosphatidylglycerophosphate  (cytosol)
   Genes: WP_001160187.1

161. isotetradecanoyl-Phosphatidylglycerophosphate phosphohydrolase, EC 3.1.3.27
   H2O + Diisotetradecanoylphosphatidylglycerophosphate → Phosphate + H+ + Diisotetradecanoylphosphatidylglycerol  (cytosol)
   Genes: WP_000154044.1 or WP_001256538.1

162. Phosphatidylglycerol synthase (n-C12:0), EC 2.7.8.5
   Glycerol-3-phosphate + CDP-1,2-didodecanoylglycerol ⇌ CMP + Phosphatidylglycerophosphate didodecanoyl  (cytosol)
   Genes: WP_001160187.1

163. phosphatidylglycerol phosphate phosphatase (n-C14:0), EC 3.1.3.27
   H2O + Phosphatidylglycerophosphate didodecanoyl → Phosphate + H+ + Phosphatidylglycerol didodecanoyl  (cytosol)
   Genes: WP_000154044.1 or WP_001256538.1

164. Phosphatidylglycerol synthase (n-C16:1), EC 2.7.8.5
   Glycerol-3-phosphate + CDP-1,2-dihexadec-9-enoylglycerol ⇌ CMP + Phosphatidylglycerophosphate dihexadec-9-enoyl  (cytosol)
   Genes: WP_001160187.1

165. phosphatidylglycerol phosphate phosphatase (n-C16:1), EC 3.1.3.27
   H2O + Phosphatidylglycerophosphate dihexadec-9-enoyl → Phosphate + H+ + Phosphatidylglycerol dihexadec-9-enoyl  (cytosol)
   Genes: WP_000154044.1 or WP_001256538.1

166. Lysophospholipase L1 (2-acylglycerophosphoglycerol, n-C16:1) (periplasm), EC 3.1.1.5
   H2O + 1-Acyl-sn-glycero-3-phosphoglycerol hexadec-9-enoyl ⇌ H+ + Glycerophosphoglycerol + hexadecenoate  (cytosol)
   Genes: WP_000487654.1

167. Glycerophosphodiester phosphodiesterase (Glycerophosphoglycerol), EC 3.1.4.46
   H2O + Glycerophosphoglycerol → H+ + Glycerol-3-phosphate + Glycerol  (cytosol)
   Genes: WP_000073588.1

168. Lysophospholipase L2 (2-acylglycerophosphoglycerol, n-C12:0), EC 3.1.1.5
   H2O + 2-Acyl-sn-glycero-3-phosphoglycerol dodecanoyl ⇌ H+ + ddca + Glycerophosphoglycerol  (cytosol)
   Genes: WP_000487654.1

169. Lysophospholipase L1 (2-acylglycerophosphoethanolamine, n-C12:0) (periplasm), EC 3.1.1.5
   H2O + 1-Acyl-sn-glycero-3-phosphoethanolamine dodecanoyl ⇌ H+ + Glycerophosphoethanolamine + ddca  (cytosol)
   Genes: WP_000487654.1

170. Lysophospholipase L2 (2-acylglycerophosphoethanolamine, n-C18:1), EC 3.1.1.5
   H2O + 2-Acyl-sn-glycero-3-phosphoethanolamine octadec-11-enoyl ⇌ H+ + Glycerophosphoethanolamine + octadecenoate  (cytosol)
   Genes: WP_000487654.1

171. Lysophospholipase L2 (2-acylglycerophosphoethanolamine, n-C18:0), EC 3.1.1.5
   H2O + 2-Acyl-sn-glycero-3-phosphoethanolamine (n-C18:0) ⇌ H+ + Glycerophosphoethanolamine + ocdca  (cytosol)
   Genes: WP_000487654.1

172. Lysophospholipase L1 (2-acylglycerophosphoethanolamine, n-C14:0) (periplasm), EC 3.1.1.5
   H2O + 1-Acyl-sn-glycero-3-phosphoethanolamine tetradecanoyl ⇌ H+ + Glycerophosphoethanolamine + Myristic acid  (cytosol)
   Genes: WP_000487654.1

173. Lysophospholipase L1 (2-acylglycerophosphoethanolamine, n-C16:0) (periplasm), EC 3.1.1.5
   H2O + 1-Acyl-sn-glycero-3-phosphoethanolamine hexadecanoyl ⇌ H+ + Palmitate + Glycerophosphoethanolamine  (cytosol)
   Genes: WP_000487654.1

174. Lysophospholipase L1 (2-acylglycerophosphoglycerol, n-C16:0) (periplasm), EC 3.1.1.5
   H2O + 1-Acyl-sn-glycero-3-phosphoglycerol hexadecanoyl ⇌ H+ + Palmitate + Glycerophosphoglycerol  (cytosol)
   Genes: WP_000487654.1

175. Lysophospholipase L1 (2-acylglycerophosphoglycerol, n-C18:0) (periplasm), EC 3.1.1.5
   H2O + 1-Acyl-sn-glycero-3-phosphoglycerol octadecanoyl ⇌ H+ + ocdca + Glycerophosphoglycerol  (cytosol)
   Genes: WP_000487654.1

176. 2-acyl-glycerophospho-ethanolamine acyltransferase (n-C18:0), EC 2.3.1.40
   ATP + ocdca + 2-Acyl-sn-glycero-3-phosphoethanolamine (n-C18:0) → PPi + AMP + H+ + phosphatidylethanolamine dioctadecanoyl  (cytosol)
   Genes: WP_000899061.1 or WP_000899061.1

177. 2-acyl-glycerophospho-glycerol acyltransferase (n-C18:0), EC 2.3.1.40
   ATP + ocdca + 2-Acyl-sn-glycero-3-phosphoglycerol octadecanoyl → PPi + AMP + H+ + Phosphatidylglycerol dioctadecanoyl  (cytosol)
   Genes: WP_000899061.1 or WP_000899061.1

178. Phospholipase A1 (phosphatidate, n-C18:0) (periplasm), EC 3.1.1.32
   H2O + 1,2-dioctadecanoyl-sn-glycerol 3-phosphate ⇌ H+ + ocdca + 2-octadecanoyl-sn-glycerol 3-phosphate  (cytosol)
   Genes: WP_001259706.1

179. Lysophospholipase L2 (2-acylglycerophosphoglycerol, n-C18:0), EC 3.1.1.5
   H2O + 2-Acyl-sn-glycero-3-phosphoglycerol octadecanoyl ⇌ H+ + ocdca + Glycerophosphoglycerol  (cytosol)
   Genes: WP_000487654.1

180. Lysophospholipase L1 (2-acylglycerophosphoglycerol, n-C14:1) (periplasm), EC 3.1.1.5
   H2O + 1-Acyl-sn-glycero-3-phosphoglycerol tetradec-7-enoyl ⇌ H+ + Glycerophosphoglycerol + tetradecenoate  (cytosol)
   Genes: WP_000487654.1

181. Lysophospholipase L2 (2-acylglycerophosphoglycerol, n-C14:0), EC 3.1.1.5
   H2O + 2-Acyl-sn-glycero-3-phosphoglycerol tetradecanoyl ⇌ H+ + Glycerophosphoglycerol + Myristic acid  (cytosol)
   Genes: WP_000487654.1

182. Lysophospholipase L2 (2-acylglycerophosphoglycerol, n-C18:1), EC 3.1.1.5
   H2O + 2-Acyl-sn-glycero-3-phosphoglycerol octadec-11-enoyl ⇌ H+ + Glycerophosphoglycerol + octadecenoate  (cytosol)
   Genes: WP_000487654.1

183. Lysophospholipase L1 (2-acylglycerophosphoglycerol, n-C12:0) (periplasm), EC 3.1.1.5
   H2O + 1-Acyl-sn-glycero-3-phosphoglycerol dodecanoyl ⇌ H+ + ddca + Glycerophosphoglycerol  (cytosol)
   Genes: WP_000487654.1

184. Lysophospholipase L1 (2-acylglycerophosphoglycerol, n-C14:0) (periplasm), EC 3.1.1.5
   H2O + 1-Acyl-sn-glycero-3-phosphoglycerol tetradecanoyl ⇌ H+ + Glycerophosphoglycerol + Myristic acid  (cytosol)
   Genes: WP_000487654.1

185. Lysophospholipase L1 (2-acylglycerophosphoglycerol, n-C18:1) (periplasm), EC 3.1.1.5
   H2O + 1-Acyl-sn-glycero-3-phosphoglycerol octadec-11-enoyl ⇌ H+ + Glycerophosphoglycerol + octadecenoate  (cytosol)
   Genes: WP_000487654.1

186. Lysophospholipase L2 (2-acylglycerophosphoglycerol, n-C16:1), EC 3.1.1.5
   H2O + 2-Acyl-sn-glycero-3-phosphoglycerol hexadec-9-enoyl ⇌ H+ + Glycerophosphoglycerol + hexadecenoate  (cytosol)
   Genes: WP_000487654.1

187. 2-acyl-glycerophospho-glycerol acyltransferase (n-C16:1), EC 2.3.1.40
   ATP + hexadecenoate + 2-Acyl-sn-glycero-3-phosphoglycerol hexadec-9-enoyl → PPi + AMP + H+ + Phosphatidylglycerol dihexadec-9-enoyl  (cytosol)
   Genes: WP_000899061.1 or WP_000899061.1

188. fatty-acid--CoA ligase (hexadecenoate), peroxisomal
   ATP + CoA + hexadecenoate → PPi + AMP + Hexadecenoyl-CoA  (cytosol)
   Genes: WP_012421625.1

189. Lysophospholipase L2 (2-acylglycerophosphoethanolamine, n-C16:1), EC 3.1.1.5
   H2O + 2-Acyl-sn-glycero-3-phosphoethanolamine hexadec-9-enoyl ⇌ H+ + Glycerophosphoethanolamine + hexadecenoate  (cytosol)
   Genes: WP_000487654.1

190. Lysophospholipase L1 (2-acylglycerophosphoethanolamine, n-C14:1) (periplasm), EC 3.1.1.5
   H2O + 1-Acyl-sn-glycero-3-phosphoethanolamine tetradec-7-enoyl ⇌ H+ + Glycerophosphoethanolamine + tetradecenoate  (cytosol)
   Genes: WP_000487654.1

191. 2-acyl-glycerophospho-ethanolamine acyltransferase (n-C14:1), EC 2.3.1.40
   ATP + tetradecenoate + 2-Acyl-sn-glycero-3-phosphoethanolamine tetradec-7-enoyl → PPi + AMP + H+ + phosphatidylethanolamine ditetradec-7-enoyl  (cytosol)
   Genes: WP_000899061.1 or WP_000899061.1

192. 2-acyl-glycerophospho-glycerol acyltransferase (n-C18:1), EC 2.3.1.40
   ATP + octadecenoate + 2-Acyl-sn-glycero-3-phosphoglycerol octadec-11-enoyl → PPi + AMP + H+ + Phosphatidylglycerol dioctadec-11-enoyl  (cytosol)
   Genes: WP_000899061.1 or WP_000899061.1

193. 2-acyl-glycerophospho-ethanolamine acyltransferase (n-C18:1), EC 2.3.1.40
   ATP + octadecenoate + 2-Acyl-sn-glycero-3-phosphoethanolamine octadec-11-enoyl → PPi + AMP + H+ + phosphatidylethanolamine dioctadec-11-enoyl  (cytosol)
   Genes: WP_000899061.1 or WP_000899061.1

194. fatty-acid--CoA ligase (octadecenoate)
   ATP + CoA + octadecenoate → PPi + AMP + Octadecenoyl-CoA  (cytosol)
   Genes: WP_012421625.1

195. Sulfate adenyltransferase
   H2O + ATP + GTP + Sulfate → Phosphate + PPi + GDP + H+ + APS  (cytosol)
   Genes: WP_001090376.1 and WP_000057624.1

196. L-allo-threonine dehydrogenase
   NADP + L-Allothreonine ⇌ NADPH + H+ + L-2-Amino-acetoacetate  (cytosol)
   Genes: WP_012421442.1

197. O-Succinylbenzoyl-CoA 1,4-dihydroxy-2-naphthoate-lyase, EC 4.1.3.36
   Succinylbenzoyl-CoA → CoA + 1-4-Dihydroxy-2-naphthoate  (cytosol)
   Genes: WP_000640002.1

198. succinate dehyrdogenase
   FADH2 + Ubiquinone-8 → FAD + H+ + Ubiquinol-8  (cytosol)
   Genes: WP_000254361.1 or WP_000263347.1

199. 12-methyl-3-hydroxy-tetra-decanoyl-ACP hydro-lyase, EC 4.2.1.0
   12-methyl-3-hydroxy-tetra-decanoyl-ACP ⇌ H2O + 12-methyl-trans-tetra-dec-2-enoyl-ACP  (cytosol)
   Genes: WP_000227927.1

200. 12-methyl-trans-tetra-dec-2-enoyl-ACP:NAD+ oxidoreductase (A-specific), EC 1.3.1.0
   NADH + H+ + 12-methyl-trans-tetra-dec-2-enoyl-ACP → NAD + 12-methyl-tetra-decanoyl-ACP  (cytosol)
   Genes: WP_000506487.1

201. P1,P5-bis(5'-adenosyl)pentaphosphate nucleotidohydrolase (ATP-forming), EC 3.6.1.61
   H2O + Bis(5'-adenosyl) pentaphosphate ⇌ ATP + ADP  (cytosol)
   Genes: WP_000257192.1

202. 8-methyl-3-hydroxy-decanoyl-ACP hydro-lyase, EC 4.2.1.0
   8-methyl-3-hydroxy-decanoyl-ACP ⇌ H2O + 8-methyl-trans-dec-2-enoyl-ACP  (cytosol)
   Genes: WP_000227927.1

203. 8-methyl-trans-dec-2-enoyl-ACP:NAD+ oxidoreductase (A-specific), EC 1.3.1.0
   NADH + H+ + 8-methyl-trans-dec-2-enoyl-ACP → NAD + 8-methyl-decanoyl-ACP  (cytosol)
   Genes: WP_000506487.1

204. Methyltransferase, EC 2.1.1.-
   S-Adenosyl-L-methionine + Tetrahydropteroyltri-L-glutamate → S-Adenosyl-homocysteine + H+ + 5-Methyltetrahydropteroyltri-L-glutamate  (cytosol)
   Genes: WP_000153926.1

205. S-adenosyl-L-methionine:(E)-prop-1-ene-1,2,3-tricarboxylate 2'-O-methyltransferase, EC 2.1.1.144
   S-Adenosyl-L-methionine + trans-Aconitate ⇌ S-Adenosyl-homocysteine + (E)-3-(Methoxycarbonyl)pent-2-enedioate  (cytosol)
   Genes: WP_024258604.1

206. diacylglycerol kinase (n-C14:1), EC 2.7.1.107
   ATP + 1,2-Diacyl-sn-glycerol ditetradec-7-enoyl → ADP + 1,2-ditetradec-7-enoyl-sn-glycerol 3-phosphate  (cytosol)
   Genes: WP_000002907.1

207. CDP-diacylglycerol synthetase (n-C14:1), EC 2.7.7.41
   CTP + 1,2-ditetradec-7-enoyl-sn-glycerol 3-phosphate → PPi + H+ + CDP-1,2-ditetradec-7-enoylglycerol  (cytosol)
   Genes: WP_000922446.1

208. CDP-Diacylglycerol pyrophostatase (n-C14:1), EC 3.6.1.26
   H2O + CDP-1,2-ditetradec-7-enoylglycerol → CMP + H+ + 1,2-ditetradec-7-enoyl-sn-glycerol 3-phosphate  (cytosol)
   Genes: WP_000708998.1

209. anteisoheptadecanoyl-Diacylglycerol kinase, EC 2.7.1.107
   ATP + 1,2-Dianteisoheptadecanoyl-sn-glycerol ⇌ ADP + 1,2-dianteisoheptadecanoyl-sn-glycerol 3-phosphate  (cytosol)
   Genes: WP_000002907.1

210. anteisoheptadecanoyl-phosphatidate cytidylyltransferase, EC 2.7.7.41
   CTP + 1,2-dianteisoheptadecanoyl-sn-glycerol 3-phosphate → PPi + H+ + CDP-1,2-dianteisoheptadecanoylglycerol  (cytosol)
   Genes: WP_000922446.1

211. 5-methyl-3-hydroxy-hexanoyl-ACP hydro-lyase, EC 4.2.1.0
   5-methyl-3-hydroxy-hexanoyl-ACP ⇌ H2O + 5-methyl-trans-hex-2-enoyl-ACP  (cytosol)
   Genes: WP_000227927.1 or WP_000210739.1

212. 5-methyl-trans-hex-2-enoyl-ACP:NAD+ oxidoreductase (A-specific), EC 1.3.1.0
   NADH + H+ + 5-methyl-trans-hex-2-enoyl-ACP → NAD + 5-methyl-hexanoyl-ACP  (cytosol)
   Genes: WP_000506487.1

213. 7-methyl-3-hydroxy-octanoyl-ACP hydro-lyase, EC 4.2.1.0
   7-methyl-3-hydroxy-octanoyl-ACP ⇌ H2O + 7-methyl-trans-oct-2-enoyl-ACP  (cytosol)
   Genes: WP_000210739.1 or WP_000227927.1

214. 7-methyl-trans-oct-2-enoyl-ACP:NAD+ oxidoreductase (A-specific), EC 1.3.1.0
   NADH + H+ + 7-methyl-trans-oct-2-enoyl-ACP → NAD + 7-methyl-octanoyl-ACP  (cytosol)
   Genes: WP_000506487.1

215. arsenate reductase
   2 GSH + H+ + Arsenate ⇌ H2O + Oxidized glutathione + Arsenite  (cytosol)
   Genes: WP_000780912.1

216. ATP:L-selenomethione S-adenosyltransferase, EC 2.5.1.6
   H2O + ATP + Selenomethionine → Phosphate + PPi + H+ + Se-Adenosylselenomethionine  (cytosol)
   Genes: WP_001062133.1

217. (S)-Malate:oxygen oxidoreductase, EC 1.1.3.3
   O2 + L-Malate → H2O2 + Oxaloacetate  (cytosol)
   Genes: WP_000758039.1

218. NAD kinase (dTTP), EC 2.7.1.23
   NAD + TTP → NADP + H+ + dTDP  (cytosol)
   Genes: WP_001059169.1

219. palmitoyl-lipoteichoic acid synthesis (n=24), linked, N-acetylglucosamine substituted, EC 2.7.8.-
   24 UDP-N-acetylglucosamine + Palmitoyllipoteichoic acid (n=24), linked, unsubstituted ⇌ 24 UDP + Palmitoyllipoteichoic acid (n=24), linked, N-acetyl-D-glucosamine  (cytosol)
   Genes: WP_001050960.1

220. methionyl aminopeptidase
   H2O + gly-pro-L → Glycine + L-Proline  (cytosol)
   Genes: WP_000568435.1 or WP_000513786.1 or WP_000568435.1 or WP_000513786.1 or WP_000193834.1 or WP_000133575.1 or WP_001018194.1 or WP_000173247.1 or WP_000397138.1

221. proline oxidase, EC 1.5.1.2
   L-Proline + Ubiquinone-8 → H+ + 1-Pyrroline-5-carboxylate + Ubiquinol-8  (cytosol)
   Genes: WP_012421469.1

222. FACOAL150(anteiso), EC 6.2.1.3
   ATP + CoA + fa4 → PPi + AMP + fa4coa  (cytosol)
   Genes: WP_012421625.1

223. UDP-N-acetyl-D-mannosaminuronic acid transferase
   Undecaprenyl diphospho N-acetyl-glucosamine + UDP-N-acetyl-D-mannosaminouronate ⇌ UDP + Undecaprenyl-diphospho-N-acetylglucosamine-N-acetylmannosaminuronate  (cytosol)
   Genes: WP_001064038.1

224. N-Acetyl-D-glucosamine(anhydrous)N-Acetylmuramyl-tetrapeptide beta -1,4-N-acetylglucosaminidase
   H2O + N-Acetyl-D-glucosamine(anhydrous)N-Acetylmuramyl-tetrapeptide ⇌ N-Acetyl-D-glucosamine + 1,6-anhydrous-N-Acetylmuramyl-tetrapeptide  (cytosol)
   Genes: WP_000529288.1

225. anhydrous-N-Acetylmuramyl-tetrapeptide amidase
   H2O + 1,6-anhydrous-N-Acetylmuramyl-tetrapeptide ⇌ L-alanine-D-glutamate-meso-2,6-diaminoheptanedioate-D-alanine + 1,6-anhydrous-N-Acetylmuramate  (cytosol)
   Genes: WP_001255167.1 or WP_000016907.1 or WP_000102891.1 or WP_000990330.1 or WP_001255167.1 or WP_000923726.1

226. UDP-N-acetylmuramate:L-alanyl-gamma-D-glutamyl-meso-diaminopimelate-D-alanine ligase
   ATP + UDP-MurNAc + L-alanine-D-glutamate-meso-2,6-diaminoheptanedioate-D-alanine → ADP + Phosphate + H+ + UDP-N-acetylmuramoyl-L-alanyl-D-gamma-glutamyl-meso-2,6-diaminopimelate-D-alanine  (cytosol)
   Genes: WP_001219799.1

227. UDP-N-acetylmuramoyl-L-alanyl-D-gamma-glutamyl-meso-2,6-diaminopimelate-D-alanine L,D-carboxypeptidase
   H2O + UDP-N-acetylmuramoyl-L-alanyl-D-gamma-glutamyl-meso-2,6-diaminopimelate-D-alanine ⇌ D-Alanine + UDP-N-acetylmuramoyl-L-alanyl-D-gamma-glutamyl-meso-2-6-diaminopimelate  (cytosol)
   Genes: WP_000051632.1

228. murein D,D-carboxypeptidase (murein5p4p) (periplasm), EC 3.4.16.4
   H2O + two linked disacharide pentapeptide and tetrapeptide murein units (uncrosslinked, middle of chain) ⇌ D-Alanine + two linked disacharide tetrapeptide murein units (uncrosslinked, middle of chain)  (cytosol)
   Genes: WP_001212655.1 or WP_000195960.1 or WP_001092090.1

229. murein D,D-carboxypeptidase (murein5px4p) (periplasm), EC 3.4.16.4
   H2O + two disacharide linked murein units, pentapeptide crosslinked tetrapeptide (A2pm->D-ala) (middle of chain) ⇌ D-Alanine + two disacharide linked murein units, tetrapeptide corsslinked tetrapeptide (A2pm->D-ala) (middle of chain)  (cytosol)
   Genes: WP_001212655.1 or WP_000195960.1 or WP_001092090.1

230. murein D,D-endopeptidase (murein4px4p) (periplasm)
   H2O + two disacharide linked murein units, tetrapeptide corsslinked tetrapeptide (A2pm->D-ala) (middle of chain) ⇌ two linked disacharide tetrapeptide murein units (uncrosslinked, middle of chain)  (cytosol)
   Genes: WP_001212655.1 or WP_000195960.1 or WP_001092090.1 or WP_024258568.1

231. N-Acetyl-D-glucosamine(anhydrous)N-Acetylmuramyl-tetrapeptide amidase
   H2O + N-Acetyl-D-glucosamine(anhydrous)N-Acetylmuramyl-tetrapeptide ⇌ L-alanine-D-glutamate-meso-2,6-diaminoheptanedioate-D-alanine + N-Acetyl-D-glucosamine(anhydrous)N-Acetylmuramic acid  (cytosol)
   Genes: WP_001255167.1 or WP_000016907.1 or WP_000102891.1 or WP_000990330.1 or WP_001255167.1 or WP_000923726.1

232. N-Acetyl-D-glucosamine(anhydrous)N-Acetylmuramyl-tripeptide amidase
   H2O + N-Acetyl-D-glucosamine(anhydrous)N-Acetylmuramyl-tripeptide ⇌ L-alanine-D-glutamate-meso-2,6-diaminoheptanedioate + N-Acetyl-D-glucosamine(anhydrous)N-Acetylmuramic acid  (cytosol)
   Genes: WP_001255167.1 or WP_000016907.1 or WP_000102891.1 or WP_000990330.1 or WP_001255167.1 or WP_000923726.1

233. anhydrous-N-Acetylmuramyl-tripeptide amidase
   H2O + 1,6-anhydrous-N-Acetylmuramyl-tripeptide ⇌ L-alanine-D-glutamate-meso-2,6-diaminoheptanedioate + 1,6-anhydrous-N-Acetylmuramate  (cytosol)
   Genes: WP_001255167.1 or WP_000016907.1 or WP_000102891.1 or WP_000990330.1 or WP_001255167.1 or WP_000923726.1

234. 1,6-anhydrous-N-Acetylmuramate kinase
   H2O + ATP + 1,6-anhydrous-N-Acetylmuramate → ADP + MurNAc 6-phosphate  (cytosol)
   Genes: WP_000835077.1

235. 3-hydroxyacyl-[acyl-carrier-protein] dehydratase (n-C4:0), EC 4.2.1.58
   (R)-3-Hydroxyacyl-[acyl-carrier protein] ⇌ H2O + But-2-enoyl-[acyl-carrier protein]  (cytosol)
   Genes: WP_000227927.1

236. lactate oxidation, EC 1.1.2.3
   L-Lactate + Ubiquinone-8 → Pyruvate + Ubiquinol-8  (cytosol)
   Genes: WP_000586962.1

237. isopentadecanoyl-Diacylglycerol kinase, EC 2.7.1.107
   ATP + 1,2-Diisopentadecanoyl-sn-glycerol ⇌ ADP + 1,2-diisopentadecanoyl-sn-glycerol 3-phosphate  (cytosol)
   Genes: WP_000002907.1

238. isopentadecanoyl-phosphatidate cytidylyltransferase, EC 2.7.7.41
   CTP + 1,2-diisopentadecanoyl-sn-glycerol 3-phosphate → PPi + H+ + CDP-1,2-diisopentadecanoylglycerol  (cytosol)
   Genes: WP_000922446.1

239. LPS heptose kinase I (LPS core synthesis)
   ATP + heptosyl-heptosyl-kdo2-lipidA → ADP + 4 H+ + phospho-heptosyl-heptosyl-kdo2-lipidA  (cytosol)
   Genes: WP_004987565.1

240. heptosyltransferase III (LPS core synthesis)
   ADP-L-glycero-D-manno-heptose + phospho-heptosyl-heptosyl-kdo2-lipidA ⇌ ADP + heptosyl-phospho-heptosyl-heptosyl-kdo2-lipidA  (cytosol)
   Genes: WP_000359318.1

241. LPS heptose kinase II (LPS core synthesis)
   ATP + heptosyl-phospho-heptosyl-heptosyl-kdo2-lipidA → ADP + H+ + phospho-heptosyl-phospho-heptosyl-heptosyl-kdo2-lipidA  (cytosol)
   Genes: WP_000633077.1

242. 3-deoxy-D-manno-octulosonic acid transferase III (LPS core biosynthesis)
   CMP-KDO + phospho-heptosyl-phospho-heptosyl-heptosyl-kdo2-lipidA → CMP + H+ + kdo-phospho-heptosyl-phospho-heptosyl-heptosyl-kdo2-lipidA  (cytosol)

243. rhamnosyltransferase I (LPS core biosynthesis)
   kdo-phospho-heptosyl-phospho-heptosyl-heptosyl-kdo2-lipidA + 4 H+ + dTDP-rhamnose → inner core oligosaccharide lipid A + dTDP  (cytosol)